Path2Models BMID000000140632: Fatty acid biosynthesis
Organism: Prochlorococcus marinus (strain AS9601)
44 reactions and 13 genes.
The model assigns no subsystems; reactions are grouped by the KEGG pathway of their KEGG reaction, so a group may be only a fragment of its pathway. Arrows are two-way because the pipeline did not curate directions.

reaction | equation | compartment | EC | gene rule | PMID
MNXR1839_i: R07765 | H(+) + NADH(2-) + (2E)-Octadecenoyl-[acp] ⇌ Octadecanoyl-[acyl-carrier protein] + NAD(+) | intracellular | 1.3.1.93 | A9601_03051 | -
MNXR59480_i: Acyl-[acyl-carrier-protein],hydrogen-donor:oxygen oxidoreductase | Oleoyl-[acyl-carrier protein] + 2 H2O + an oxidized electron acceptor ⇌ Octadecanoyl-[acyl-carrier protein] + AH2 + dioxygen | intracellular | 1.14.19.2 | A9601_18811 | -
MNXR1835_i: Hexadecanoyl-[acyl-carrier protein]:malonyl-CoA C-acyltransferase(decarboxylating, oxoacyl- and enoyl-reducing) | H(+) + NADH(2-) + trans-Hexadec-2-enoyl-[acp] ⇌ NAD(+) + palmitoyl-[acyl-carrier protein] | intracellular | 1.3.1.9, 2.3.1.86 | A9601_03051 | -
MNXR36453_i: R07762 | CO(2) + 3-Oxostearoyl-[acp] + holo-[acyl-carrier protein] ⇌ carboxyacetyl-[acyl-carrier protein] + palmitoyl-[acyl-carrier protein] | intracellular | 2.3.1.179, 2.3.1.199, 2.3.1.41 | A9601_18191 | -
MNXR1836_i: Hexadecanoyl-[acyl-carrier protein:malonyl-CoA C-acyltransferase(decarboxylating, oxoacyl- and enoyl-reducing and thioester-hydrolysing) | H(+) + trans-Hexadec-2-enoyl-[acp] + NADPH ⇌ NADP(+) + palmitoyl-[acyl-carrier protein] | intracellular | 1.3.1.10, 2.3.1.85 | A9601_03051 | -
MNXR192_i: R07763 | H(+) + 3-Oxostearoyl-[acp] + NADPH ⇌ 3-Hydroxyoctadecanoyl-[acp] + NADP(+) | intracellular | 1.1.1.100 | A9601_04161 or A9601_05091 | -
MNXR148_i: R07764 | H2O + (2E)-Octadecenoyl-[acp] ⇌ 3-Hydroxyoctadecanoyl-[acp] | intracellular | 4.2.1.134 | A9601_15361 | -
MNXR190_i: (3R)-3-Hydroxypalmitoyl-[acyl-carrier-protein]:NADP+ oxidoreductase | H(+) + 3-oxopalmitoyl-[acyl-carrier protein] + NADPH ⇌ (3R)-3-Hydroxypalmitoyl-[acyl-carrier protein] + NADP(+) | intracellular | 1.1.1.100, 2.3.1.85, 2.3.1.86 | A9601_04161 or A9601_05091 | -
MNXR146_i: (3R)-3-Hydroxypalmitoyl-[acyl-carrier-protein] hydro-lyase | H2O + trans-Hexadec-2-enoyl-[acp] ⇌ (3R)-3-Hydroxypalmitoyl-[acyl-carrier protein] | intracellular | 2.3.1.85, 2.3.1.86, 4.2.1.59, 4.2.1.61 | A9601_15361 | -
MNXR188_i: (3R)-3-Hydroxytetradecanoyl-[acyl-carrier-protein]:NADP+ oxidoreductase | H(+) + 3-Oxotetradecanoyl-[acp] + NADPH ⇌ (3R)-3-Hydroxytetradecanoyl-[acyl-carrier protein] + NADP(+) | intracellular | 1.1.1.100, 2.3.1.85, 2.3.1.86 | A9601_04161 or A9601_05091 | -
MNXR144_i: (3R)-3-Hydroxypalmitoyl-[acyl-carrier-protein] hydro-lyase | H2O + trans-Tetradec-2-enoyl-[acp] ⇌ (3R)-3-Hydroxytetradecanoyl-[acyl-carrier protein] | intracellular | 2.3.1.85, 2.3.1.86, 4.2.1.59, 4.2.1.61 | A9601_15361 | -
MNXR186_i: (3R)-3-Hydroxydodecanoyl-[acyl-carrier-protein]:NADP+ oxidoreductase | H(+) + 3-Oxododecanoyl-[acp] + NADPH ⇌ (R)-3-Hydroxydodecanoyl-[acp] + NADP(+) | intracellular | 1.1.1.100, 2.3.1.85, 2.3.1.86 | A9601_04161 or A9601_05091 | -
MNXR142_i: (3R)-3-Hydroxybutanoyl-[acyl-carrier-protein] hydro-lyase | H2O + trans-Dodec-2-enoyl-[acp] ⇌ (R)-3-Hydroxydodecanoyl-[acp] | intracellular | 2.3.1.85, 2.3.1.86, 4.2.1.58, 4.2.1.59, 4.2.1.60, 4.2.1.61 | A9601_15361 | -
MNXR185_i: (3R)-3-Hydroxydecanoyl-[acyl-carrier-protein]:NADP+ oxidoreductase | H(+) + 3-Oxodecanoyl-[acp] + NADPH ⇌ (3R)-3-Hydroxydecanoyl-[acyl-carrier protein] + NADP(+) | intracellular | 1.1.1.100, 2.3.1.85, 2.3.1.86 | A9601_04161 or A9601_05091 | -
MNXR141_i: (3R)-3-Hydroxybutanoyl-[acyl-carrier-protein] hydro-lyase | H2O + trans-Dec-2-enoyl-[acp] ⇌ (3R)-3-Hydroxydecanoyl-[acyl-carrier protein] | intracellular | 2.3.1.85, 2.3.1.86, 4.2.1.58, 4.2.1.59, 4.2.1.60, 4.2.1.61 | A9601_15361 | -
MNXR196_i: (3R)-3-Hydroxyoctanoyl-[acyl-carrier-protein]:NADP+ oxidoreductase | H(+) + 3-Oxooctanoyl-[acp] + NADPH ⇌ (3R)-3-Hydroxyoctanoyl-[acyl-carrier protein] + NADP(+) | intracellular | 1.1.1.100, 2.3.1.85, 2.3.1.86 | A9601_04161 or A9601_05091 | -
MNXR152_i: (3R)-3-Hydroxybutanoyl-[acyl-carrier-protein] hydro-lyase | H2O + trans-Oct-2-enoyl-[acp] ⇌ (3R)-3-Hydroxyoctanoyl-[acyl-carrier protein] | intracellular | 2.3.1.85, 2.3.1.86, 4.2.1.58, 4.2.1.59, 4.2.1.61 | A9601_15361 | -
MNXR195_i: (3R)-3-Hydroxyhexanoyl-[acyl-carrier-protein]:NADP+ oxidoreductase | H(+) + 3-Oxohexanoyl-[acp] + NADPH ⇌ (R)-3-Hydroxyhexanoyl-[acp] + NADP(+) | intracellular | 1.1.1.100, 2.3.1.85, 2.3.1.86 | A9601_04161 or A9601_05091 | -
MNXR151_i: (3R)-3-Hydroxybutanoyl-[acyl-carrier-protein] hydro-lyase | H2O + trans-Hex-2-enoyl-[acp] ⇌ (R)-3-Hydroxyhexanoyl-[acp] | intracellular | 2.3.1.85, 2.3.1.86, 4.2.1.58, 4.2.1.59 | A9601_15361 | -
MNXR15709_i: (3R)-3-Hydroxybutanoyl-[acyl-carrier protein]:NADP+ oxidoreductase | H(+) + acetoacetyl-[acyl-carrier protein] + NADPH ⇌ NADP(+) + (3R)-3-Hydroxybutanoyl-[acyl-carrier protein] | intracellular | 1.1.1.100, 2.3.1.85, 2.3.1.86 | A9601_04161 or A9601_05091 | -
MNXR7646_i: (3R)-3-Hydroxybutanoyl-[acyl-carrier-protein] hydro-lyase | H2O + But-2-enoyl-[acyl-carrier protein] ⇌ (3R)-3-Hydroxybutanoyl-[acyl-carrier protein] | intracellular | 4.2.1.58, 4.2.1.59 | A9601_15361 | -
MNXR1832_i: Tetradecanoyl-[acyl-carrier protein]:malonyl-CoA C-acyltransferase(decarboxylating, oxoacyl- and enoyl-reducing and thioester-hydrolysing) | H(+) + trans-Tetradec-2-enoyl-[acp] + NADPH ⇌ NADP(+) + myristoyl-[acyl-carrier protein] | intracellular | 1.3.1.10, 2.3.1.85 | A9601_03051 | -
MNXR36129_i: Tetradecanoyl-[acyl-carrier protein]:malonyl-[acyl-carrier-protein] C-acyltransferase (decarboxylating) | CO(2) + 3-oxopalmitoyl-[acyl-carrier protein] + holo-[acyl-carrier protein] ⇌ carboxyacetyl-[acyl-carrier protein] + myristoyl-[acyl-carrier protein] | intracellular | 2.3.1.179, 2.3.1.180, 2.3.1.41, 2.3.1.85, 2.3.1.86 | A9601_18191 | -
MNXR36022_i: Acyl-[acyl-carrier-protein]:malonyl-[acyl-carrier-protein] C-acyltransferase (decarboxylating) | acetyl-[acyl-carrier protein] + carboxyacetyl-[acyl-carrier protein] ⇌ acetoacetyl-[acyl-carrier protein] + CO(2) + holo-[acyl-carrier protein] | intracellular | 2.3.1.179, 2.3.1.180, 2.3.1.41, 2.3.1.85, 2.3.1.86 | A9601_01531 or A9601_18191 | -
MNXR35617_i: acetyl-CoA:[acyl-carrier-protein] S-acetyltransferase | CoA + acetyl-[acyl-carrier protein] ⇌ acetyl-CoA(4-) + holo-[acyl-carrier protein] | intracellular | 2.3.1.179, 2.3.1.180, 2.3.1.38, 2.3.1.41, 2.3.1.85, 2.3.1.86 | A9601_01531 | -
MNXR54913_i: dodecanoyl-[acyl-carrier-protein]:malonyl-[acyl-carrier-protein] C-acyltransferase (decarboxylating) | CO(2) + 3-Oxotetradecanoyl-[acp] + holo-[acyl-carrier protein] ⇌ carboxyacetyl-[acyl-carrier protein] + a dodecanoyl-[acp] | intracellular | 2.3.1.179, 2.3.1.180, 2.3.1.41, 2.3.1.85, 2.3.1.86 | A9601_18191 | -
MNXR55308_i: Dodecanoyl-[acyl-carrier protein]:malonyl-CoA C-acyltransferase(decarboxylating, oxoacyl- and enoyl-reducing) | H(+) + NADH(2-) + trans-Dodec-2-enoyl-[acp] ⇌ a dodecanoyl-[acp] + NAD(+) | intracellular | 1.3.1.9, 2.3.1.86 | A9601_03051 | -
MNXR55309_i: Dodecanoyl-[acyl-carrier protein]: malonyl-CoA C-acyltransferase(decarboxylating, oxoacyl- and enoyl-reducing and thioester-hydrolysing) | H(+) + trans-Dodec-2-enoyl-[acp] + NADPH ⇌ NADP(+) + a dodecanoyl-[acp] | intracellular | 1.3.1.10, 2.3.1.85 | A9601_03051 | -
MNXR1826_i: Decanoyl-[acyl-carrier protein]:malonyl-CoA C-acyltransferase(decarboxylating, oxoacyl- and enoyl-reducing and thioester-hydrolysing) | H(+) + trans-Dec-2-enoyl-[acp] + NADPH ⇌ decanoyl-[acyl-carrier protein] + NADP(+) | intracellular | 1.3.1.10, 2.3.1.85 | A9601_03051 | -
MNXR36128_i: Decanoyl-[acyl-carrier protein]:malonyl-[acyl-carrier-protein] C-acyltransferase (decarboxylating) | CO(2) + 3-Oxododecanoyl-[acp] + holo-[acyl-carrier protein] ⇌ decanoyl-[acyl-carrier protein] + carboxyacetyl-[acyl-carrier protein] | intracellular | 2.3.1.179, 2.3.1.180, 2.3.1.41, 2.3.1.85, 2.3.1.86 | A9601_18191 | -
MNXR1825_i: Decanoyl-[acyl-carrier protein]:malonyl-CoA C-acyltransferase(decarboxylating, oxoacyl- and enoyl-reducing) | H(+) + NADH(2-) + trans-Dec-2-enoyl-[acp] ⇌ decanoyl-[acyl-carrier protein] + NAD(+) | intracellular | 1.3.1.9, 2.3.1.86 | A9601_03051 | -
MNXR1831_i: Tetradecanoyl-[acyl-carrier protein]:malonyl-CoA C-acyltransferase(decarboxylating, oxoacyl- and enoyl-reducing) | H(+) + NADH(2-) + trans-Tetradec-2-enoyl-[acp] ⇌ myristoyl-[acyl-carrier protein] + NAD(+) | intracellular | 1.3.1.9, 2.3.1.86 | A9601_03051 | -
MNXR1847_i: Octanoyl-[acyl-carrier protein]:malonyl-CoA C-acyltransferase(decarboxylating, oxoacyl- and enoyl-reducing) | H(+) + NADH(2-) + trans-Oct-2-enoyl-[acp] ⇌ NAD(+) + octanoyl-[acyl-carrier protein] | intracellular | 1.3.1.9, 2.3.1.86 | A9601_03051 | -
MNXR1845_i: Hexanoyl-[acyl-carrier protein]:malonyl-CoA C-acyltransferase(decarboxylating, oxoacyl- and enoyl-reducing) | H(+) + NADH(2-) + trans-Hex-2-enoyl-[acp] ⇌ Hexanoyl-[acp] + NAD(+) | intracellular | 1.3.1.9, 2.3.1.86 | A9601_03051 | -
MNXR36126_i: hexanoyl-[acyl-carrier protein]:malonyl-[acyl-carrier-protein] C-acyltransferase (decarboxylating) | CO(2) + 3-Oxooctanoyl-[acp] + holo-[acyl-carrier protein] ⇌ carboxyacetyl-[acyl-carrier protein] + Hexanoyl-[acp] | intracellular | 2.3.1.179, 2.3.1.180, 2.3.1.41, 2.3.1.85, 2.3.1.86 | A9601_18191 | -
MNXR1846_i: Hexanoyl-[acyl-carrier protein]:oxoacyl- and enoyl-reducing and thioester-hydrolysing) | H(+) + trans-Hex-2-enoyl-[acp] + NADPH ⇌ Hexanoyl-[acp] + NADP(+) | intracellular | 1.3.1.10, 2.3.1.85 | A9601_03051 | -
MNXR1848_i: Octanoyl-[acyl-carrier protein]:malonyl-CoA C-acyltransferase(decarboxylating, oxoacyl- and enoyl-reducing and thioester-hydrolysing) | H(+) + trans-Oct-2-enoyl-[acp] + NADPH ⇌ NADP(+) + octanoyl-[acyl-carrier protein] | intracellular | 1.3.1.10, 2.3.1.85 | A9601_03051 | -
MNXR1844_i: Butyryl-[acyl-carrier protein]:malonyl-CoA C-acyltransferase(decarboxylating, oxoacyl- and enoyl-reducing and thioester-hydrolysing) | H(+) + But-2-enoyl-[acyl-carrier protein] + NADPH ⇌ Butyryl-[acp] + NADP(+) | intracellular | 1.3.1.10 | A9601_03051 | -
MNXR36125_i: butyryl-[acyl-carrier protein]:malonyl-[acyl-carrier-protein] C-acyltransferase (decarboxylating) | CO(2) + 3-Oxohexanoyl-[acp] + holo-[acyl-carrier protein] ⇌ carboxyacetyl-[acyl-carrier protein] + Butyryl-[acp] | intracellular | 2.3.1.179, 2.3.1.180, 2.3.1.41, 2.3.1.85, 2.3.1.86 | A9601_18191 | -
MNXR1843_i: Butyryl-[acyl-carrier protein]:malonyl-CoA C-acyltransferase(decarboxylating, oxoacyl- and enoyl-reducing) | H(+) + NADH(2-) + But-2-enoyl-[acyl-carrier protein] ⇌ Butyryl-[acp] + NAD(+) | intracellular | 1.3.1.9, 2.3.1.86 | A9601_03051 | -
MNXR36127_i: Octanoyl-[acyl-carrier protein]:malonyl-[acyl-carrier-protein] C-acyltransferase (decarboxylating) | CO(2) + 3-Oxodecanoyl-[acp] + holo-[acyl-carrier protein] ⇌ carboxyacetyl-[acyl-carrier protein] + octanoyl-[acyl-carrier protein] | intracellular | 2.3.1.179, 2.3.1.180, 2.3.1.41, 2.3.1.85, 2.3.1.86 | A9601_18191 | -
MNXR35619_i: Malonyl-CoA:[acyl-carrier-protein] S-malonyltransferase | CoA + carboxyacetyl-[acyl-carrier protein] ⇌ malonyl-CoA(5-) + holo-[acyl-carrier protein] | intracellular | 2.3.1.0, 2.3.1.39, 2.3.1.85, 2.3.1.86 | A9601_01541 | -
MNXR358_i: Acetyl-CoA:carbon-dioxide ligase (ADP-forming) | H(+) + malonyl-CoA(5-) + ADP + phosphate ⇌ acetyl-CoA(4-) + ATP + bicarbonate | intracellular | 6.4.1.2 | A9601_00261 or A9601_00721 or A9601_05901 or A9601_08481 | -
MNXR2003_i: Palmitate:CoA ligase (AMP-forming) | diphosphate(3-) + AMP + palmitoyl-CoA ⇌ palmitate + CoA + ATP | intracellular | 6.2.1.12, 6.2.1.3 | A9601_04531 | -